One subsystem of GCA_000026225.1 (dienerlab/2026_strain_course), a genome-scale metabolic model of an organism or community that the file does not name: 7 reactions and 6 genes.

1. alpha-D-Glucose 1-phosphate 1,6-phosphomutase, EC 5.4.2.2
   Glucose-1-phosphate <-> D-glucose-6-phosphate  (cytosol)
   Genes: CU928158_2_2005 or CU928158_2_2024 or CU928158_2_2298

2. D-Ribose 1,5-phosphomutase, EC 5.4.2.2
   Ribose 1-phosphate <-> ribose-5-phosphate  (cytosol)
   Genes: CU928158_2_2005 or CU928158_2_2024 or CU928158_2_2298 or CU928158_2_4241

3. dTTP:alpha-D-glucose-1-phosphate thymidylyltransferase, EC 2.7.7.24
   Glucose-1-phosphate + TTP <-> PPi + dTDPglucose  (cytosol)
   Genes: CU928158_2_3526

4. dTDPglucose 4,6-hydro-lyase, EC 4.2.1.46
   dTDPglucose -> H2O + dTDP-4-oxo-6-deoxy-D-glucose  (cytosol)
   Genes: CU928158_2_3527

5. alpha-D-Hexose 1-phosphate 1,6-phosphomutase, EC 5.4.2.2
   alpha-D-Hexose 1-phosphate <-> alpha-D-Hexose 6-phosphate  (cytosol)
   Genes: CU928158_2_2005 or CU928158_2_2024 or CU928158_2_2298

6. alpha-D-glucose 1,6-phosphomutase, EC 5.4.2.2
   Glucose-1-phosphate <-> beta-D-Glucose 6-phosphate  (cytosol)
   Genes: CU928158_2_2005 or CU928158_2_2024 or CU928158_2_2298

7. D-Ribose 1,5-phosphomutase, EC 5.4.2.2
   Ribose 1-phosphate <-> alpha-D-Ribose 5-phosphate  (cytosol)
   Genes: CU928158_2_2005 or CU928158_2_2024 or CU928158_2_2298 or CU928158_2_4241

Subsystem: dTDP-L-rhamnose biosynthesis